Terpenoid backbone biosynthesis in Porphyromonas gingivalis AJW4
Subsystem of 1403336.3 (emmamglass/Bacterial_Pathogens_GENRE_Database), a genome-scale metabolic model of Porphyromonas gingivalis AJW4. It holds 11 reactions and 10 genes.
The model file names no subsystems; reactions are grouped by the subsystem or pathway that their identifiers have in BiGG, VMH, KEGG or MetaCyc, so a group may be only a fragment of its pathway.
Identifiers like pgi:PG_0935 are KEGG genes, often of other species, which seem to stand in for this genome's matching genes.

1. Cdp-Me Kinase (rxn27525_c), EC 2.7.1.148
   4--cytidine5-diphospho-2-C-methyl-D-erythritol + ATP <=> 2-phospho-4--cytidine5-diphospho-2-C-methyl-D-erythritol + ADP + H+  (cytosol)
   Genes: pgi:PG_0935

2. 1-Deoxy-D-xylulose-5-phosphate isomeroreductase (rxn19646_c), EC 1.1.1.267
   NADP + 2-C-methyl-D-erythritol4-phosphate <=> NADPH + H+ + 1-deoxy-D-xylulose5-phosphate  (cytosol)
   Genes: pgi:PG_1364

3. 2-C-methyl-D-erythritol 2,4-cyclodiphosphate synthase (rxn28646_c), EC 4.6.1.12
   2-C-methyl-D-erythritol2-4-cyclodiphosphate + CMP => 2-phospho-4--cytidine5-diphospho-2-C-methyl-D-erythritol  (cytosol)
   Genes: pgi:PG_0028

4. (E)-4-hydroxy-3-methylbut-2-en-1-yl-diphosphate:oxidized ferredoxin (rxn32619_c), EC 1.17.7.1
   2 H+ + 2-C-methyl-D-erythritol2-4-cyclodiphosphate + 2 Reducedferredoxin <=> H2O + 1-Hydroxy-2-methyl-2-butenyl 4-diphosphate + 2 Oxidizedferredoxin  (cytosol)
   Genes: pgi:PG_0952

5. (E)-4-hydroxy-3-methylbut-2-en-1-yl diphosphate reductase (rxn26481_c), EC 1.17.1.2
   1-Hydroxy-2-methyl-2-butenyl 4-diphosphate + NADH + H+ => H2O + NAD + DMAPP  (cytosol)
   Genes: pgi:PG_0604 or piv:NCTC13079_00754

6. (2E,6E)-farnesyl diphosphate synthetase (rxn38135_c), EC 2.5.1.1
   DMAPP + Isopentenyldiphosphate => PPi + H+ + Geranyldiphosphate  (cytosol)
   Genes: pgi:PG_0784

7. (2E,6E)-farnesyl diphosphate synthase (rxn38104_c), EC 2.5.1.10
   Geranyldiphosphate + Isopentenyldiphosphate => Farnesyldiphosphate + PPi + H+  (cytosol)
   Genes: pgi:PG_0784

8. Trans,Trans-Farnesyl-Diphosphate:Isopentenyl-Diphosphate Farnesyltranstransferase (rxn38099_c), EC 2.5.1.29
   Isopentenyldiphosphate + Farnesyldiphosphate => Geranylgeranyl diphosphate + PPi + H+  (cytosol)
   Genes: pgi:PG_0784

9. (2E,6E)-Farnesyl-Diphosphate:Isopentenyl-Diphosphate Farnesyltranstransferase (Adding 5 Isopentenyl Units) (rxn09037_c), EC 2.5.1.90
   5 Isopentenyldiphosphate + Farnesyldiphosphate => Farnesylfarnesylgeraniol + 5 PPi + 5 H+  (cytosol)
   Genes: pgn:PGN_1943 or rip:RIEPE_0284

10. (E)-4-hydroxy-3-methylbut-2-en-1-yl diphosphate reductase (rxn19956_c), EC 1.17.1.2
   NADPH + H+ + 1-Hydroxy-2-methyl-2-butenyl 4-diphosphate => H2O + NADP + Isopentenyldiphosphate  (cytosol)
   Genes: pgi:PG_0604 or piv:NCTC13079_00754

11. Di-Trans,Poly-Cis-Decaprenyl-Diphosphate:Isopentenyl-Diphosphate (rxn32376_c), EC 2.5.1.31
   7 Isopentenyldiphosphate + trans,trans,cis-Geranylgeranyl diphosphate => 7 PPi + 7 H+ + Bactoprenyl diphosphate  (cytosol)
   Genes: pgi:PG_0190

Genes: pgi:PG_0935, pgi:PG_0190, pgi:PG_1364, pgi:PG_0784, pgn:PGN_1943, rip:RIEPE_0284, pgi:PG_0028, pgi:PG_0604, piv:NCTC13079_00754, pgi:PG_0952